861.4 (emmamglass/ProbioticsAndWomensHealth): Vitamin B6 metabolism
Organism: Fusobacterium ulcerans
11 reactions and 6 genes.
The model file names no subsystems; reactions are grouped by the subsystem or pathway that their identifiers have in BiGG, VMH, KEGG or MetaCyc, so a group may be only a fragment of its pathway.
The model names genes by KEGG entries, such as rhk:Kim5_PC00514. These are probably homologs, not this organism's own genes.

- 4-(Phosphonooxy)-threonine + NAD ⇌ 2-Amino-3-oxo-4-phosphonooxybutyrate + NADH + H+ in the cytosol. NAD-dependent threonine 4-phosphate dehydrogenase (EC 1.1.1.262), encoded by rhk:Kim5_PC00514.
- H+ + 2-Amino-3-oxo-4-phosphonooxybutyrate → 3-Amino-2-oxopropyl phosphate + CO2 in the cytosol. rxn05116, encoded by rhk:Kim5_PC00514.
- Pyridoxol + NADP ⇌ Pyridoxal + NADPH + H+ in the cytosol. PYRIDOXINE-4-DEHYDROGENASE-RXN (EC 1.1.1.65), encoded by bur:Bcep18194_B2855.
- ATP + Pyridoxal ⇌ Pyridoxal phosphate + ADP + H+ in the cytosol. Rxnbwi-11.D (EC 2.7.1.35), encoded by ful:C4N20_11070.
- H2O + 4-(Phosphonooxy)-threonine → 4-Hydroxy-L-threonine + Phosphate in the cytosol. O-Phospho-4-hydroxy-L-threonine phospho-lyase (adding water) (EC 4.2.3.1), encoded by ful:C4N20_08245 or ful:C4N20_14085.
- ATP + Pyridoxol ⇌ Pyridoxine phosphate + ADP + H+ in the cytosol. 2.7.1.35 (Plastidal) (EC 2.7.1.-), encoded by ful:C4N20_11070.
- O2 + Pyridoxine phosphate → Pyridoxal phosphate + H2O2 in the cytosol. 1.4.3.5 (Plastidal), encoded by metz:METMT2_0748.
- PM + ATP ⇌ Pyridoxamine phosphate + ADP + H+ in the cytosol. 2.7.1.35 (Plastidal), encoded by ful:C4N20_11070.
- H2O + O2 + Pyridoxamine phosphate → NH3 + Pyridoxal phosphate + H2O2 in the cytosol. 1.4.3.5 (Plastidal), encoded by metz:METMT2_0748.
- O2 + Pyridoxol → H2O2 + Pyridoxal in the cytosol. Pyridoxine:oxygen oxidoreductase (deaminating) (EC 1.1.3.12, 1.4.3.5), encoded by metz:METMT2_0748.
- PM + H2O + O2 → NH3 + H2O2 + Pyridoxal in the cytosol. Pyridoxamine:oxygen oxidoreductase (deaminating) (EC 1.4.3.5), encoded by metz:METMT2_0748.

Genes: rhk:Kim5_PC00514, bur:Bcep18194_B2855, ful:C4N20_08245, ful:C4N20_14085, ful:C4N20_11070, metz:METMT2_0748